Cardiolipin Biosynthesis CL(a-13:0/i-19:0/i-22:0/a-25:0) (SMP0047805, PW048711)

Organism: Homo sapiens
Category: Metabolite Pathway / Disease

Description
Cardiolipin (CL) is an important component of the inner mitochondrial membrane where it constitutes about 20% of the total lipid composition. It is essential for the optimal function of numerous enzymes that are involved in mitochondrial energy metabolism. (Wikipedia) Cardiolipin biosynthesis occurs mainly in the mitochondria, but there also exists an alternative synthesis route for CDP-diacylglycerol that takes place in the endoplasmic reticulum. This second route may supplement this pathway. All membrane-localized enzymes are coloured dark green in the image. First, dihydroxyacetone phosphate (or glycerone phosphate) from glycolysis is used by the cytosolic enzyme glycerol-3-phosphate dehydrogenase [NAD(+)] to synthesize sn-glycerol 3-phosphate. Second, the mitochondrial outer membrane enzyme glycerol-3-phosphate acyltransferase esterifies an acyl-group to the sn-1 position of sn-glycerol 3-phosphate to form 1-acyl-sn-glycerol 3-phosphate (lysophosphatidic acid or LPA). Third, the enzyme 1-acyl-sn-glycerol-3-phosphate acyltransferase converts LPA into phosphatidic acid (PA or 1,2-diacyl-sn-glycerol 3-phosphate) by esterifying an acyl-group to the sn-2 position of the glycerol backbone. PA is then transferred to the inner mitochondrial membrane to continue cardiolipin synthesis. Fourth, magnesium-dependent phosphatidate cytidylyltransferase catalyzes the conversion of PA into CDP-diacylglycerol. Fifth, CDP-diacylglycerol--glycerol-3-phosphate 3-phosphatidyltransferase synthesizes phosphatidylglycerophosphate (PGP). Sixth, phosphatidylglycerophosphatase and protein-tyrosine phosphatase dephosphorylates PGP to form phosphatidylglycerol (PG). Last, cardiolipin synthase catalyzes the synthesis of cardiolipin by transferring a phosphatidyl group from a second CDP-diacylglycerol to PG. It requires a divalent metal cation cofactor. Newly synthesized cardiolipins undergo remodeling, a process carried out by the enzyme tafazzin. A mutated tafazzin gene disrupts this post-synthetic remodeling and causes Barth syndrome (BTHS), an X-linked human disease (PMID: 16973164). BTHS patients seem to lack acyl specificity and consequently, many potential cardiolipin species can exist (PMID: 16226238).

Proteins
Phosphatidate cytidylyltransferase 2 (CDS2, O95674); Cardiolipin synthase (CRLS1, Q9UJA2); CDP-diacylglycerol--glycerol-3-phosphate 3-phosphatidyltransferase, mitochondrial (PGS1, Q32NB8); Glycerol-3-phosphate acyltransferase 1, mitochondrial (GPAM, Q9HCL2); Glycerol-3-phosphate dehydrogenase [NAD(+)], cytoplasmic (GPD1, P21695); Phosphatidylglycerophosphatase and protein-tyrosine phosphatase 1 (PTPMT1, Q8WUK0); 1-acyl-sn-glycerol-3-phosphate acyltransferase epsilon (AGPAT5, Q9NUQ2)

Metabolites
Anteisotridecanoyl-CoA; CDP-DG(a-13:0/i-19:0); CDP-DG(i-22:0/a-25:0); CL(a-13:0/i-19:0/i-22:0/a-25:0); Coenzyme A; Cytidine monophosphate; Cytidine triphosphate; Dihydroxyacetone phosphate; Glycerol 3-phosphate; Hydrogen Ion; Isononadecanoyl-CoA; LPA(a-13:0/0:0); NAD; NADH; PA(a-13:0/i-19:0); PG(a-13:0/i-19:0); PGP(a-13:0/i-19:0); Phosphate; Pyrophosphate; Water

Reactions and transport
1. NADH + Dihydroxyacetone phosphate + Hydrogen Ion => NAD + Glycerol 3-phosphate; catalysed by Glycerol-3-phosphate dehydrogenase [NAD(+)], cytoplasmic (GPD1)
2. Anteisotridecanoyl-CoA + Glycerol 3-phosphate => Coenzyme A + LPA(a-13:0/0:0); catalysed by Glycerol-3-phosphate acyltransferase 1, mitochondrial (GPAM)
3. LPA(a-13:0/0:0) + Isononadecanoyl-CoA => Coenzyme A + PA(a-13:0/i-19:0); catalysed by 1-acyl-sn-glycerol-3-phosphate acyltransferase epsilon (AGPAT5)
4. Cytidine triphosphate + PA(a-13:0/i-19:0) => CDP-DG(a-13:0/i-19:0) + Pyrophosphate; catalysed by Phosphatidate cytidylyltransferase 2 (CDS2); EC 2.7.7.41
5. CDP-DG(a-13:0/i-19:0) + Glycerol 3-phosphate => Cytidine monophosphate + PGP(a-13:0/i-19:0); catalysed by CDP-diacylglycerol--glycerol-3-phosphate 3-phosphatidyltransferase, mitochondrial (PGS1); EC 2.7.8.5
6. Water + PGP(a-13:0/i-19:0) => PG(a-13:0/i-19:0) + Phosphate; catalysed by Phosphatidylglycerophosphatase and protein-tyrosine phosphatase 1 (PTPMT1)
7. PG(a-13:0/i-19:0) + CDP-DG(i-22:0/a-25:0) => Cytidine monophosphate + CL(a-13:0/i-19:0/i-22:0/a-25:0); catalysed by Cardiolipin synthase (CRLS1)

Linked pathways
Glycolysis via Dihydroxyacetone phosphate

References
PMID 16678169, PMID 21173190, PMID 22409430, PMID 18238778, PMID 16460752, PMID 24549054, PMID 7772607, PMID 14702039, PMID 17974005